Nucleotide sugar metabolism in an organism or community that the file does not name
Subsystem of iLB1027_lipid (pwendering/respiration_modelling), a genome-scale metabolic model of an organism or community that the file does not name. It holds 10 reactions and 9 genes.

1. UTP:alpha-D-glucose-1-phosphate uridylyltransferase, EC 2.7.7.9
   H+ + UTP + D-Glucose 1-phosphate => Diphosphate + UDP-glucose  (cytoplasm)
   Genes: 303943
   Note: Based on homology. UDP-sugar pyrophospholyase that works on glucose-1P, glactose-1P, arabinose-1P and glucuronate-1P. Very good homology (e^-167) to well characterized soybean protein (Uniprot: Q09WE7). Good kinetic data on the soybean protein.

2. UDP-galactose 4-epimerase, EC 5.1.3.2
   UDP-glucose <=> UDP-alpha-D-galactose  (cytoplasm)
   Genes: 308013
   Note: Based on homology.

3. UDP-beta-L-rhamnose synthase, EC 4.2.1.76, 5.1.3.-, 1.1.1.-
   H+ + NADPH + UDP-glucose => H2O + NADP+ + UDP-beta-L-rhamnose  (cytoplasm)
   Genes: (304393) or (311174)
   Note: Based on homology. Trifunctional enzyme that converts UDP-glucose to UDP-rhamnose. Catalytically uses NAD+ but consumes NADPH in the reaction. Very good homology to characterized protein in Arabidopsis (RHM1 and 2); characterized in DOI 10.1074/jbc.M610196200.

4. UTP:alpha-D-glucose-1-phosphate uridylyltransferase, EC 2.7.7.9
   H+ + D-Glucose 1-phosphate + UTP => Diphosphate + UDP-glucose  (chloroplast)
   Genes: 303142
   Note: Based on homology. UDP-sugar pyrophospholyase that works on glucose-1P, glactose-1P, arabinose-1P and glucuronate-1P. Very good homology (e^-159) to well characterized garden pea protein (Uniprot: Q09WE7). Good kinetic data on the soybean protein.

5. UDP-galactose 4-epimerase, EC 5.1.3.2
   UDP-glucose <=> UDP-alpha-D-galactose  (chloroplast)
   Genes: 308368
   Note: Based on homology. Good EST support for the target gene.

6. Galactokinase, EC 2.7.1.6
   ATP + D-Galactose => H+ + ADP + beta-L-Galactose 1-phosphate  (cytoplasm)
   Genes: 306645
   Note: Based on homology.

7. Galactose-1-phosphate uridylyltransferase, EC 2.7.7.64
   H+ + UTP + beta-L-Galactose 1-phosphate => Diphosphate + UDP-alpha-D-galactose  (cytoplasm)
   Genes: 303943
   Note: Based on homology. UDP-sugar pyrophospholyase that works on glucose-1P, glactose-1P, arabinose-1P and glucuronate-1P. Very good homology (e^-167) to well characterized soybean protein (Uniprot: Q09WE7). Good kinetic data on the soybean protein.

8. UDP-D-glucuronate decarboxylase, EC 4.1.1.35
   H+ + UDP-glucuronate => CO2 + UDP-D-xylose  (cytoplasm)
   Genes: 311488
   Note: Based on homology.

9. UDP-xylose 4-epimerase, EC 5.1.3.5
   UDP-D-xylose <=> UDP-L-arabinose  (cytoplasm)
   Genes: 308013
   Note: Based on homology. Gene codes for a UDP-glucose 4-epimerase but the homologous protein in arabidopsis also has activity towards UDP-xylose.

10. GDP-mannose-3-sulftransferase, EC 2.8.2.-
   GDP-mannose + 3-Phosphoadenylyl sulfate => H+ + Adenosine 3,5-bisphosphate + GDP-mannose-2-sulfate  (cytoplasm)
   Genes: 307977
   Note: Based on homology. Gene codes sugar sulfo-transferase. Pt is known to have a sulfated mannose-glucuronate polysaccharide as a large part of its organic cell wall (DOI: 10.1039/JR9650007042). The substitution at carbon 2 was determined in DOI: 10.1111/j.1529-8817.2006.00193.x. Whether or not this reaction occurs on the nucleotide sugar or on the polysaccharide is unknown.

Genes: 303943, 303142, 308368, 308013, 306645, 311488, 304393, 311174, 307977